Artificial reactions in Homo sapiens
Subsystem of blankName (saracardoso/Metabolic_Models), a genome-scale metabolic model of Homo sapiens. It holds 9 reactions.

- NADP+ [cytosol] + NADPH [nucleus] <=> NADP+ [nucleus] + NADPH [cytosol]. MAR09725, no gene assigned.
- (1aalpha,2beta,3alpha,11calpha)-1a,2,3,11c-tetrahydro-6,11-dimethylbenzo[6,7]phenanthro[3,4-b]oxirene-2,3-diol [cytosol] + (1R)-hydroxy-(2R)-glutathionyl-1,2-dihydronaphthalene [cytosol] + (1S)-hydroxy-(2S)-glutathionyl-1,2-dihydronaphthalene [cytosol] + 1,2-dihydroxy-3,4-epoxy-1,2,3,4-tetrahydronaphthalene [cytosol] + 1,2-naphthoquinone [cytosol] + 1,4-naphthoquinone [cytosol] + 1-naphthylamine [cytosol] + 1-nitro-5,6-dihydroxy-dihydronaphthalene [cytosol] + 1-nitro-5-glutathionyl-6-hydroxy-5,6-dihydronaphthalene [cytosol] + 1-nitro-5-hydroxy-6-glutathionyl-5,6-dihydronaphthalene [cytosol] + 1-nitro-7-glutathionyl-8-hydroxy-7,8-dihydronaphthalene [cytosol] + 1-nitro-7-hydroxy-8-glutathionyl-7,8-dihydronaphthalene [cytosol] + 2,2-dichloro-1,1-ethanediol [cytosol] + 2,3-dihydro-2-S-glutathionyl-3-hydroxy bromobenzene [cytosol] + 2-bromophenol [cytosol] + 3,4-dihydro-3-hydroxy-4-S-glutathionyl bromobenzene [cytosol] + 3-succinoylpyridine [cytosol] + 4-(methylnitrosamino)-1-(1-oxido-3-pyridinyl)-1-butanone [cytosol] + 4-(methylnitrosamino)-1-(3-pyridyl)-1-butanol glucuronide [cytosol] + 4-(methylnitrosamino)-1-(3-pyridyl-N-oxide)-1-butanol [cytosol] + 4,5-dihydro-4-hydroxy-5-S-glutathionyl-benzo[a]pyrene [cytosol] + 4-bromo-3,5-cyclohexadiene-1,2-dione [cytosol] + 6-[2,3-dihydroxy-1-(hydroxymethyl)propyl]-1,2-dihydro-7-hydroxy-9-methoxy-cyclopenta[c][1]benzopyran-3,4-dione [cytosol] + 7,8-dihydro-7-hydroxy-8-S-glutathionyl-benzo[a]pyrene [cytosol] + 7-hydroxymethyl-12-methylbenz[a]anthracene sulfate [cytosol] + 9-hydroxybenzo[a]pyrene-4,5-oxide [cytosol] + aflatoxin B1-endo-8,9-epoxide [cytosol] + aflatoxin B1-exo-8,9-epoxide-GSH [cytosol] + aflatoxin M1-8,9-epoxide [cytosol] + aflatoxin Q1 [cytosol] + benzo[a]pyrene-7,8-dihydrodiol-9,10-oxide [cytosol] + dichloroacetate [cytosol] + gamma-hydroxy-3-pyridinebutanoate [cytosol] + 2 hydrobromic acid [cytosol] + hydrochloride [cytosol] + nitrogen [cytosol] + NNAL-N-glucuronide [cytosol] + N-nitrosomethanamine [cytosol] + S-(1,2-dichlorovinyl)glutathione [cytosol] + S-(2,2-dichloro-1-hydroxy)ethyl glutathione [cytosol] + S-(2-hydroxyethyl)glutathione [cytosol] + trans-5,6-dihydro-5,6-dihydroxy-7,12-dimethylbenz[a]anthracene [cytosol] + trichloroethanol glucuronide [cytosol] => xenobiotics [extracellular]. MAR00035, no gene assigned. Closed in the default model.
- (11R)-HPETE [cytosol] + (13E)-11alpha-hydroxy-9,15-dioxoprost-13-enoate [cytosol] + (13E)-tetranor-16-carboxy-LTE4 [peroxisome] + (18R)-hydroxy-(5Z,8Z,11Z,14Z,16E)-eicosapentaenoic acid [cytosol] + 10,11-dihydro-12R-hydroxy-LTC4 [cytosol] + 10,11-dihydro-12R-hydroxy-LTC4 [mitochondria] + 10,11-dihydro-12R-hydroxy-LTC4 [peroxisome] + 10-HETE [cytosol] + 10-HETE [endoplasmic reticulum] + 10-hydroxy-octadec-(12Z)-enoate-9-beta-D-glucuronide [cytosol] + 10-hydroxy-octadec-(12Z)-enoate-9-beta-D-glucuronide [endoplasmic reticulum] + 11,12,15-THETA [cytosol] + 11,12-DHET [cytosol] + 11,12-dihydroxy-(5E,7E,9E,14Z)-eicosatetraenoate [cytosol] + 11,14,15-THETA [cytosol] + 11,15-cyclo-8,12,14-trihydroxy-(5Z,9E)-eicosadienoic acid [cytosol] + 11beta-hydroxyandrost-4-ene-3,17-dione [cytosol] + 11beta-hydroxyandrost-4-ene-3,17-dione [mitochondria] + 11beta-hydroxyandrost-4-ene-3,17-dione [endoplasmic reticulum] + 11-dehydro-thromboxane B2 [cytosol] + 11-HETE [cytosol] + 11-HpODE [cytosol] + 11-trans-LTE4 [cytosol] + 12(R)-HPETE [cytosol] + 12(S)-HHT [cytosol] + 12,20-diHETE [cytosol] + 12,20-diHETE [endoplasmic reticulum] + 12,20-dioxo-LTB4 [cytosol] + 12-epi-LTB4 [cytosol] + 12-hetre [cytosol] + 12-hydroperoxyeicosatetraenoate-glyceryl-ester [cytosol] + 12-hydroxy-13-O-D-glucuronoside-octadec-(9Z)-enoate [cytosol] + 12-hydroxy-13-O-D-glucuronoside-octadec-(9Z)-enoate [endoplasmic reticulum] + 12-hydroxy-arachidonate [endoplasmic reticulum] + 12-O-D-glucuronoside-13-hydroxyoctadec-(9Z)-enoate [cytosol] + 12-O-D-glucuronoside-13-hydroxyoctadec-(9Z)-enoate [endoplasmic reticulum] + 12-oxo-10,11-dihydro-20-COOH-LTB4 [cytosol] + 12-oxo-10,11-dihydro-20-COOH-LTB4 [endoplasmic reticulum] + 12-oxo-c-LTB3 [endoplasmic reticulum] + 12-oxoETE [cytosol] + 13(S)-HODE [cytosol] + 13,14-dihydro-15-keto-PGD2 [cytosol] + 13,14-dihydro-lipoxin A4 [cytosol] + 13-cis-retinoyl-beta-D-glucuronide [endoplasmic reticulum] + 13-HETE [cytosol] + 14,15-DHET [cytosol] + 14,15-EET [endoplasmic reticulum] + 15(S)-HEPE [cytosol] + 15(S)-HETrE [cytosol] + 15-deoxy-delta-12,14-PGD2 [cytosol] + 15-deoxy-delta-12,14-PGJ2 [cytosol] + 15-deoxy-PGD2 [cytosol] + 15-epi-lipoxin A4 [cytosol] + 15-epi-lipoxin A4 [peroxisome] + 15-epi-lipoxin A4 [endoplasmic reticulum] + 15-epi-lipoxin A5 [cytosol] + 15-epi-lipoxin A5 [peroxisome] + 15-epi-lipoxin A5 [endoplasmic reticulum] + 15-epi-lipoxin B4 [cytosol] + 15-epi-lipoxin B4 [peroxisome] + 15-epi-lipoxin B4 [endoplasmic reticulum] + 15-epi-lipoxin B5 [cytosol] + 15-epi-lipoxin B5 [peroxisome] + 15-epi-lipoxin B5 [endoplasmic reticulum] + 15-keto-prostaglandin F2alpha [cytosol] + 15-oxo-prostaglandin E2-glyceryl ester [cytosol] + 16(R)-HETE [cytosol] + 16,18-oxo-18-CoA-dinor-LTE4 [peroxisome] + 17-HETE [cytosol] + 18-COOH-LTB4 [mitochondria] + 18-COOH-LTE4 [peroxisome] + 18-HETE [cytosol] + 18-hydroxy-arachidonate [endoplasmic reticulum] + 19(S)-HETE [cytosol] + 20-hydroxy-5S-HETE [cytosol] + 20-hydroxy-LTB5 [cytosol] + 20-hydroxy-LTB5 [endoplasmic reticulum] + 20-OH-hepoxilin A3 [cytosol] + 20-OH-hepoxilin A3 [endoplasmic reticulum] + 20-trihydroxy-LTB4 [cytosol] + 3(S),10(R)-OH-octadeca-6-trans-4,12-cis-trienoate [mitochondria] + 3(S),10(R)-OH-octadeca-6-trans-4,12-cis-trienoate [peroxisome] + 5(S),6(S)-epoxy-15(R)-HEPE [nucleus] + 5(S)-HEPE [peroxisome] + 5(S)-HpEPE [nucleus] + 5,12,18R-TriHEPE [cytosol] + 5,12,20-TriHETE [cytosol] + 5,12-dihydroxy-(6E)-LTB5 [cytosol] + 5,15-DiHETE [cytosol] + 5,6-DHET [cytosol] + 5,6-EET [endoplasmic reticulum] + 5,6-epoxy-(8Z)-tetradecenoic acid [cytosol] + 5-oxo-12(R)-hydroxy-eicosa-(8E,10E,14Z)-trienoyl-CoA [cytosol] + 5-oxo-12(R)-hydroxy-eicosa-(8E,10E,14Z)-trienoyl-CoA [endoplasmic reticulum] + 5-oxo-12(S)-hydroxy-eicosa-(8E,10E,14Z)-trienoyl-CoA [cytosol] + 5-oxo-12(S)-hydroxy-eicosa-(8E,10E,14Z)-trienoyl-CoA [endoplasmic reticulum] + 6,7-dihydro-12-epi-LTB4 [cytosol] + 6,7-dihydro-12-epi-LTB4 [mitochondria] + 6,7-dihydro-12-epi-LTB4 [peroxisome] + 6,7-dihydro-LTB4 [cytosol] + 6,7-dihydro-LTB4 [mitochondria] + 6,7-dihydro-LTB4 [peroxisome] + 6,7-dihydro-LTB4 [endoplasmic reticulum] + 6-oxo-prostaglandin E1 [cytosol] + 6-oxo-prostaglandin F1alpha [endoplasmic reticulum] + 6-trans-12-epi-LTB4 [cytosol] + 6-trans-12-epi-LTB4 [mitochondria] + 6-trans-12-epi-LTB4 [peroxisome] + 6-trans-LTB4 [cytosol] + 6-trans-LTB4 [mitochondria] + 6-trans-LTB4 [peroxisome] + 7-HETE [cytosol] + 8(S)-HETE [cytosol] + 8,9-DHET [cytosol] + 8,9-EET [endoplasmic reticulum] + 8,9-epoxy-(5Z)-tetradecenoic acid [cytosol] + 8-HETE [cytosol] + 9-HETE [cytosol] + hepoxilin A3-c [cytosol] + hepoxilin A3-c [peroxisome] + leukotriene D5 [cytosol] + lipoxin A4 [nucleus] + lipoxin A4 [peroxisome] + lipoxin A4 [endoplasmic reticulum] + lipoxin B4 [peroxisome] + lipoxin B4 [endoplasmic reticulum] + malonic-dialdehyde [cytosol] + N-acetyl-LTE4 [cytosol] + N-acetyl-LTE4 [nucleus] + omega-carboxy-trinor-LTB4 [mitochondria] + omega-carboxy-trinor-LTB4 [peroxisome] + prostaglandin E2 [endoplasmic reticulum] + prostaglandin E3 [nucleus] + prostaglandin H1 [endoplasmic reticulum] + prostaglandin J2 [endoplasmic reticulum] + prostaglandin-PGB2-glyceryl ester [cytosol] + prostaglandin-PGE2-1-glyceryl ester [cytosol] + prostaglandin-PGE2-3-glyceryl ester [cytosol] + S-(11-hydroxy-9-deoxy-delta12-PGD2)-glutathione [cytosol] + S-(11-OH-9-deoxy-delta9,12-PGD2)-glutathione [cytosol] + S-(PGA1)-glutathione [cytosol] + S-(PGA2)-glutathione [cytosol] + S-(PGJ2)-glutathione [cytosol] + trioxilin A3 [cytosol] + trioxilin A3 [peroxisome] + trioxilin A3 [endoplasmic reticulum] + trioxilin B3 [cytosol] => arachidonate derivatives [extracellular]. MAR00036, no gene assigned.
- 16alpha-hydroxyestrone [cytosol] + 16alpha-hydroxyestrone [endoplasmic reticulum] + 19-hydroxytestosterone [endoplasmic reticulum] + 21-hydroxyallopregnanolone [cytosol] + 27alpha-hydroxy-7-dehydrocholesterol [cytosol] + 2-hydroxy-17beta-estradiol-1-S-glutathione [cytosol] + 2-hydroxy-17beta-estradiol-1-S-glutathione [mitochondria] + 2-hydroxy-17beta-estradiol-1-S-glutathione [peroxisome] + 2-hydroxy-17beta-estradiol-1-S-glutathione [endoplasmic reticulum] + 2-hydroxy-17beta-estradiol-4-S-glutathione [cytosol] + 2-hydroxy-17beta-estradiol-4-S-glutathione [mitochondria] + 2-hydroxy-17beta-estradiol-4-S-glutathione [peroxisome] + 2-hydroxy-17beta-estradiol-4-S-glutathione [endoplasmic reticulum] + 2-hydroxy-3-methoxy-17beta-estradiol [cytosol] + 2-hydroxy-3-methoxyestrone [cytosol] + 2-hydroxyestradiol-17beta [lysosome] + 2-hydroxyestradiol-17beta [endoplasmic reticulum] + 2-hydroxyestrone-1-S-glutathione [cytosol] + 2-hydroxyestrone-1-S-glutathione [mitochondria] + 2-hydroxyestrone-1-S-glutathione [peroxisome] + 2-hydroxyestrone-1-S-glutathione [endoplasmic reticulum] + 2-hydroxyestrone-4-S-glutathione [cytosol] + 2-hydroxyestrone-4-S-glutathione [mitochondria] + 2-hydroxyestrone-4-S-glutathione [peroxisome] + 2-hydroxyestrone-4-S-glutathione [endoplasmic reticulum] + 2-methoxyestradiol-17beta [cytosol] + 2-methoxyestrone [cytosol] + 2-methoxyestrone [endoplasmic reticulum] + 3alpha,7alpha,12alpha,25-tetrahydroxy-5beta-cholestane-24-one [endoplasmic reticulum] + 3alpha-hydroxy-5alpha-pregnan-20-one [cytosol] + 3-monoiodo-L-thyronine [endoplasmic reticulum] + 3-O-methyldopa [cytosol] + 4-(2-amino-3-hydroxyphenyl)-4-oxobutanoic acid-O-glucoside [cytosol] + 4-(methylnitrosamino)-1-(1-oxido-3-pyridinyl)-1-butanone [cytosol] + 4,6,7-trihydroxy-1,2,3,4-tetrahydroisoquinoline [cytosol] + 4,6-dihydroxyquinoline [cytosol] + 4,8-dihydroxyquinoline [cytosol] + 4-hydroxy-17beta-estradiol-2-S-glutathione [cytosol] + 4-hydroxy-17beta-estradiol-2-S-glutathione [mitochondria] + 4-hydroxy-17beta-estradiol-2-S-glutathione [peroxisome] + 4-hydroxy-17beta-estradiol-2-S-glutathione [endoplasmic reticulum] + 4-hydroxy-2-nonenal [cytosol] + 4-hydroxyestrone-2-S-glutathione [cytosol] + 4-hydroxyestrone-2-S-glutathione [mitochondria] + 4-hydroxyestrone-2-S-glutathione [peroxisome] + 4-hydroxyestrone-2-S-glutathione [endoplasmic reticulum] + 4-methoxy-17beta-estradiol [cytosol] + 4-methoxyestrone [cytosol] + estrone-2,3-semiquinone [endoplasmic reticulum] + estrone-3,4-semiquinone [endoplasmic reticulum] + methaneselenol [cytosol] => steroids [extracellular]. MAR00037, no gene assigned. Closed in the default model.
- 0.0721 glycyl-tRNA(gly) + 0.0801 L-alanyl-tRNA(ala) + 0.0512 L-arginyl-tRNA(arg) + 0.0375 L-asparaginyl-tRNA(asn) + 0.0556 L-aspartyl-tRNA(asp) + 0.0183 L-cysteinyl-tRNA(cys) + 0.0428 L-glutaminyl-tRNA(gln) + 0.0783 L-glutamyl-tRNA(glu) + 0.0228 L-histidyl-tRNA(his) + 0.0442 L-isoleucyl-tRNA(ile) + 0.0911 L-leucyl-tRNA(leu) + 0.0719 L-lysyl-tRNA(lys) + 0.0222 L-methionyl-tRNA(met) + 0.0368 L-phenylalanyl-tRNA(phe) + 0.051 L-prolyl-tRNA(pro) + 0.0661 L-seryl-tRNA(ser) + 0.0535 L-threonyl-tRNA(thr) + 0.0098 L-tryptophanyl-tRNA(trp) + 0.0281 L-tyrosyl-tRNA(tyr) + 0.0667 L-valyl-tRNA(val) => 0.0801 tRNA(ala) + 0.0512 tRNA(arg) + 0.0375 tRNA(asn) + 0.0556 tRNA(asp) + 0.0183 tRNA(cys) + 0.0428 tRNA(gln) + 0.0783 tRNA(glu) + 0.0721 tRNA(gly) + 0.0228 tRNA(his) + 0.0442 tRNA(ile) + 0.0911 tRNA(leu) + 0.0719 tRNA(lys) + 0.0222 tRNA(met) + 0.0368 tRNA(phe) + 0.051 tRNA(pro) + 0.0661 tRNA(ser) + 0.0535 tRNA(thr) + 0.0098 tRNA(trp) + 0.0281 tRNA(tyr) + 0.0667 tRNA(val) + protein pool biomass in the cytosol. Protein pool for biomass reaction, no gene assigned.
- 45 ATP [cytosol] + 0.0267 DNA [nucleus] + 45 H2O [cytosol] + 0.1124 RNA [cytosol] + 0.4062 glycogen [cytosol] + 0.0012 cofactor pool biomass [cytosol] + 5.3375 protein pool biomass [cytosol] + 0.2212 lipid pool biomass [cytosol] + 0.4835 metabolite pool biomass [cytosol] => 45 H+ [cytosol] + 45 Pi [cytosol] + biomass [cytosol]. Generic human cell biomass reaction, no gene assigned.
- 0.1155 cholesterol + 0.0115 cholesterol-ester pool + 0.0205 CL pool + 0.5029 PC-LD pool + 0.1905 PE-LD pool + 0.0692 PI pool + 0.019 PS-LD pool + 0.0613 SM pool + 0.0096 PG-CL pool => lipid pool biomass in the cytosol. Lipid pool for biomass reaction, no gene assigned.
- 0.0043 (S)-dihydroorotate + 0.0014 2,3-bisphospho-D-glycerate + 0.0022 3-phospho-D-glycerate + 0.0025 3-phosphoserine + 0.0002 acetyl-CoA + 0.0033 ADP + 0.0046 AKG + 0.0404 alanine + 0.0002 AMP + 0.0015 arginine + 0.0012 asparagine + 0.0865 aspartate + 0.0271 ATP + 0.0034 citrate + 0.0234 CoA + 0.0052 CTP + 0.0005 cysteine + 0.0001 dAMP + 0.0002 dCMP + 0.0094 DHAP + 0.0088 fructose-1,6-bisphosphate + 0.0006 fructose-6-phosphate + 0.0028 fumarate + 0.0008 GAP + 0.0002 GDP + 0.0039 glucose-6-phosphate + 0.3694 glutamate + 0.0998 glutamine + 0.0215 glycine + 0.0001 GMP + 0.0179 GSH + 0.0001 GSSG + 0.0039 GTP + 0.0024 histidine + 0.0002 isocitrate + 0.0102 isoleucine + 0.0102 leucine + 0.0029 lysine + 0.0081 malate + 0.0037 methionine + 0.0029 NAD+ + 0.0004 NADH + 0.0002 NADP+ + 0.0004 NADPH + 0.0049 phenylalanine + 0.0102 phenylpyruvate + 0.0071 proline + 0.034 pyruvate + 0.0002 ribose-5-phosphate + 0.0282 serine + 0.0388 threonine + 0.001 tryptophan + 0.0054 tyrosine + 0.0008 UDP + 0.0088 UDP-glucose + 0.0006 UDP-glucuronate + 0.052 UDP-N-acetylglucosamine + 0.0102 UTP + 0.0088 valine => metabolite pool biomass in the cytosol. Small metabolite pool for biomass reaction, no gene assigned.
- 0.0345 11-cis-retinol [cytosol] + 0.0172 18-hydroxy-all-trans-retinoate [cytosol] + 0.0172 18-hydroxy-all-trans-retinoate [endoplasmic reticulum] + 0.0172 24-oxo-1alpha,23,25-trihydroxyvitamin D3 [cytosol] + 0.0172 24-oxo-1alpha,23,25-trihydroxyvitamin D3 [mitochondria] + 0.0172 25-hydroxyvitamin D3-26,23-lactone [cytosol] + 0.0172 25-hydroxyvitamin D3-26,23-lactone [mitochondria] + 0.0345 3-carboxy-alpha-chromanol [cytosol] + 0.0172 4-hydroxyvitamin A1 [cytosol] + 0.0172 4-hydroxyvitamin A1 [endoplasmic reticulum] + 0.0172 4-OH-13-cis-retinal [cytosol] + 0.0172 4-OH-13-cis-retinal [endoplasmic reticulum] + 0.0172 4-OH-retinal [cytosol] + 0.0172 4-OH-retinal [endoplasmic reticulum] + 0.0345 4-oxo-13-cis-retinoate [endoplasmic reticulum] + 0.0172 4-oxo-9-cis-retinal [cytosol] + 0.0172 4-oxo-9-cis-retinal [endoplasmic reticulum] + 0.0172 4-oxo-9-cis-retinoyl-beta-glucuronide [cytosol] + 0.0172 4-oxo-9-cis-retinoyl-beta-glucuronide [endoplasmic reticulum] + 0.0172 4-oxo-all-trans-retinoate [cytosol] + 0.0172 4-oxo-all-trans-retinoate [endoplasmic reticulum] + 0.0345 4-oxoretinol [cytosol] + 0.0345 5,8-epoxy-13-cis-retinoate [cytosol] + 0.0345 9-cis-retinol [cytosol] + 0.0345 biotin [cytosol] + 0.0345 cobamide-coenzyme [mitochondria] + 0.0345 FADH2 [cytosol] + 0.0345 gamma-CEHC-glucuronide [cytosol] + 0.0345 heme [mitochondria] + 0.0345 L-carnitine [cytosol] + 0.0345 lipoic acid [cytosol] + 0.0345 N-retinylidene-N-retinylethanolamine [cytosol] + 0.0345 pyridoxal-phosphate [cytosol] + 0.0345 riboflavin [cytosol] + 0.0345 tetrahydrobiopterin [cytosol] + 0.0345 THF [cytosol] + 0.0345 thiamin-PP [cytosol] + 0.0345 ubiquinol [mitochondria] => cofactor pool biomass [cytosol]. Cofactors and vitamins pool for biomass reaction, no gene assigned.